Reactions with no subsystem in Mycoplasma arthritidis 158L3 1
Subsystem of EMBL GEMs Mycoplasma arthritidis 158L3 1, a genome-scale metabolic model of Mycoplasma arthritidis 158L3 1. It holds 7 reactions and 1 gene.

1. LL-diaminopimelate aminotransferase (DAPNH4T), EC 2.6.1.83
   LL-2,6-Diaminoheptanedioate + 2-Oxoglutarate => L-Glutamate + H+ + H2O + 2,3,4,5-Tetrahydrodipicolinate  (cytosol)

2. Biomass reaction (Growth)
   0.000215957 10-Formyltetrahydrofolate + 0.497466 L-Alanine + 0.000215957 S-Adenosyl-L-methionine + 0.286451 L-Arginine + 0.233442 L-Asparagine + 0.233442 L-Aspartate + 52.4155 ATP + 0.00504062 Calcium + 0.00504062 Chloride + 0.000557809 CoA + 9.68419e-05 Co2+ + 0.129292 CTP + 0.000686609 Cu2+ + 0.0886878 L-Cysteine + 0.0253397 DATP + 0.0261638 DCTP + 0.0261638 DGTP + 0.0253397 DTTP + 0.000215957 FAD + 0.00650293 Fe2+ + 0.00756142 Fe3+ + 0.254849 L-Glutamine + 0.254849 L-Glutamate + 0.59329 Glycine + 0.208303 GTP + 47.0666 H2O + 0.0917461 L-Histidine + 0.281354 L-Isoleucine + 0.189029 Potassium + 0.436303 L-Leucine + 0.332324 L-Lysine + 0.148832 L-Methionine + 0.00840103 Magnesium + 0.000215957 5,10-Methylenetetrahydrofolate + 0.000669178 Mn2+ + 9.68419e-05 Menaquinol 8 + 0.00177318 NAD+ + 0.000432883 NADP+ + 0.179414 L-Phenylalanine + 0.214074 L-Proline + 0.000215957 Pyridoxal 5'-phosphate + 0.000215957 Riboflavin + 0.208977 L-Serine + 0.004201 Sulfate + 0.000215957 5,6,7,8-Tetrahydrofolate + 0.000215957 Thiamine diphosphate + 0.245675 L-Threonine + 0.0550478 L-Tryptophan + 0.133541 L-Tyrosine + 0.0968419 Undecaprenyl-diphospho-N-acetylmuramoyl-(N-acetylglucosamine)-L-ala-D-glu-meso-2,6-diaminopimeloyl-D-ala-D-ala + 0.139553 UTP + 0.409798 L-Valine + 0.000330231 Zinc => 52.2462 ADP + 52.2462 H+ + 52.242 Phosphate + 0.749462 Diphosphate  (cytosol)

3. NAD(P)H-flavin oxidoreductase (FLDO), EC 1.5.1.39
   Reduced FMN + NADP+ => FMN + H+ + NADPH  (cytosol)

4. Phosphoglycerate mutase (PGM_1), EC 5.4.2.12
   3-Phospho-D-glycerate <=> D-Glycerate 2-phosphate  (cytosol)
   Genes: WP_012498347.1

5. Pyruvate synthase (POR_2)
   CoA + Pyruvate + Ferredoxin (oxidized form 4:2) <=> Acetyl-CoA + CO2 + H+ + Ferredoxin (reduced form 4:2)  (cytosol)

6. Hydroxymethylglutaryl CoA synthase (ir) (HMGCOASi), EC 2.3.3.10
   Acetoacetyl-CoA + Acetyl-CoA + H2O => CoA + H+ + Hydroxymethylglutaryl CoA  (cytosol)

7. Hydroxymethylglutaryl CoA reductase (ir) (HMGCOARi), EC 1.1.1.34
   2 H+ + 2 NADPH + Hydroxymethylglutaryl CoA => CoA + 2 NADP+ + R Mevalonate  (cytosol)